A KEGG organism pathway
Organism: Xanthomonas campestris pv. raphani (Prokaryotes > Bacteria > other Gammaproteobacteria > Xanthomonas)
Derived from the reference map by orthology, which does not show that the pathway is active here.

## Interactions and regulation (reference wiring, genes placed by orthology)
Key: -> activation, -| inhibition, => induced expression, =| repressed expression, --- binding, -+- dissociation, ..> indirect effect, -/- lost interaction, ... state change.
UDPMurNAc(oyl-L-Ala-D-gamma-Glu-L-Lys-D-Ala-D-Ala) -| XCR_3369 [ampR]
XCR_3369 [ampR] =| XCR_3250 [ampC]
XCR_1538 [nagZ] -| XCR_3546 [blaI] (indirect effect)
XCR_3546 [blaI] =| XCR_3367 [penP]
XCR_3250 [ampC] -| beta-Lactam antibiotics
beta-Lactam antibiotics -| pbp1a; XCR_3803 [mrdA]; ftsI; the complex of XCR_3039 [acrB]/XCR_2648 [acrB]/XCR_3508 [acrB] + XCR_3040 [acrA]/XCR_2647 [acrA]/XCR_3509 [acrA] + raxC/XCR_3038 [oprM]
beta-Lactam antibiotics -> XCR_0445 [ampG] (indirect effect)
beta-Lactam antibiotics -> XCR_3545 [blaR1]/XCR_0057 [blaR1]
XCR_3545 [blaR1]/XCR_0057 [blaR1] -| XCR_3546 [blaI]
XCR_0445 [ampG] -> XCR_1538 [nagZ] (indirect effect)
XCR_1538 [nagZ] -| XCR_3369 [ampR] (indirect effect)
XCR_3367 [penP] -| beta-Lactam antibiotics

## Genes
XCR_0445: signal transducer [K08218]
XCR_1538: beta-hexosaminidase [K01207; EC 3.2.1.52]
XCR_3369: transcriptional activator AmpR family [K17850]
XCR_3250: beta-lactamase [K01467; EC 3.5.2.6]
XCR_3545: peptidase, M56 family protein [K02172]
XCR_0057: BlaR1 peptidase M56 family membrane protein [K02172]
XCR_3546: transcriptional regulator BlaI family [K02171]
XCR_3367: beta-lactamase [K17836; EC 3.5.2.6]
XCR_3040: multidrug resistance protein [K03585]
XCR_2647: multidrug resistance protein [K03585]
XCR_3509: RND efflux membrane fusion protein [K03585]
XCR_3039: AcrB protein [K18138]
XCR_2648: AcrB protein [K18138]
XCR_3508: acriflavin resistance protein [K18138]
XCR_3038: outer membrane efflux protein [K18139]
raxC (XCR_3669): outer membrane protein RaxC [K12340]
pbp1a (XCR_3573): penicillin-binding protein 1A (PBP-1a) [K05366; EC 2.4.99.28, 3.4.16.4]
XCR_3803: penicillin-binding protein 2 [K05515; EC 3.4.16.4]
ftsI (XCR_0886): peptidoglycan synthetase FtsI [K03587; EC 3.4.16.4]

The pathway described above: beta-Lactam resistance - Xanthomonas campestris pv. raphani
KEGG pathway xcp01501
Class: Human Diseases > Drug resistance: antimicrobial

## Modules complete in this genome
beta-Lactam resistance, Bla system (M00627)
